One subsystem of AGORA2 Streptococcus agalactiae str Gottschalk 998A, a genome-scale metabolic model of Streptococcus agalactiae str Gottschalk 998A, version 2.01: 16 reactions and 17 genes.

1. O3-Acetyl-L-serine acetate-lyase (adding 3,4-dihydroxypyridin-1-yl)
   3,4-Dihydroxypyridine + O-Acetyl-L-serine <=> 3-(3,4-Dihydroxypyridin-1-yl)-L-alanine + Acetate + 2 H+  (cytosol)
   Genes: WP_000262516.1 or SAG0215_RS120575

2. aspartate kinase, irreversible
   L-aspartate + ATP => 4-Phospho-L-aspartate + ADP  (cytosol)
   Genes: 1105241.3.823.peg

3. aspartate-semialdehyde dehydrogenase, EC 1.2.1.11
   L-Aspartate 4-semialdehyde + NADP+ + phosphate <=> 4-Phospho-L-aspartate + H+ + NADPH  (cytosol)
   Genes: 1105241.3.303_2.peg

4. choline dehydrogenase, EC 1.1.1.-, 1.1.1.1
   Choline + NAD+ => betaine aldehyde + H+ + NADH  (cytosol)
   Genes: QOR44_RS07990 [WP_001200719.1] or SAG0215_RS118200 or SAG0215_RS118205

5. glycine cleavage complex, EC 2.1.2.10
   S-Aminomethyldihydrolipoylprotein + 5,6,7,8-Tetrahydrofolate => Dihydrolipolprotein + 5,10-Methylenetetrahydrofolate + Ammonium  (cytosol)
   Genes: WP_000685111.1 or SAG0215_RS119175

6. Glycine Hydroxymethyltransferase, Reversible, EC 2.1.2.1
   L-serine + 5,6,7,8-Tetrahydrofolate <=> Glycine + H2O + 5,10-Methylenetetrahydrofolate  (cytosol)
   Genes: 1105241.3.284.peg

7. Threonine Aldolase, EC 4.1.2.5
   L-threonine <=> Acetaldehyde + Glycine  (cytosol)
   Genes: 1105241.3.1892.peg

8. glycerate dehydrogenase, EC 1.1.1.29
   H+ + 3-hydroxypyruvate + NADH <=> D-glycerate + NAD+  (cytosol)
   Genes: SAG0215_RS112075 or SAG0215_RS112075 or SAG0215_RS112075

9. Glycerate dehydrogenase (NADP), EC 1.1.1.79, 1.1.1.81
   H+ + 3-hydroxypyruvate + NADPH <=> D-glycerate + NADP+  (cytosol)
   Genes: SAG0215_RS112075 or SAG0215_RS112075

10. homoserine dehydrogenase (NADH), EC 1.1.1.3
   L-homoserine + NAD+ <=> L-Aspartate 4-semialdehyde + H+ + NADH  (cytosol)
   Genes: 1105241.3.239.peg

11. homoserine dehydrogenase (NADPH), EC 1.1.1.3
   L-homoserine + NADP+ <=> L-Aspartate 4-semialdehyde + H+ + NADPH  (cytosol)
   Genes: 1105241.3.239.peg

12. homoserine kinase, EC 2.7.1.39
   ATP + L-homoserine => ADP + H+ + O-phosphonato-L-homoserine(2-)  (cytosol)
   Genes: 1105241.3.240_6.peg

13. Threonine Synthase, EC 4.2.3.1
   H2O + O-phosphonato-L-homoserine(2-) => phosphate + L-threonine  (cytosol)
   Genes: 1105241.3.671.peg

14. L-Threonine Deaminase, EC 4.3.1.19
   L-threonine => 2-Oxobutanoate + Ammonium  (cytosol)

15. Phosphoserine Transaminase, EC 2.6.1.52
   3-phosphonatooxypyruvate(3-) + L-glutamate => 2-Oxoglutarate + O-Phospho-L-serine  (cytosol)
   Genes: 1105241.3.829_2.peg

16. Phosphoserine Phosphatase (L-Serine), EC 3.1.3.3
   H2O + O-Phospho-L-serine => phosphate + L-serine  (cytosol)
   Genes: 1105241.3.480_4.peg

Genes: WP_000262516.1, SAG0215_RS120575, 1105241.3.303_2.peg, 1105241.3.823.peg, QOR44_RS07990, SAG0215_RS118200, SAG0215_RS118205, WP_000685111.1, SAG0215_RS119175, 1105241.3.284.peg, SAG0215_RS112075, 1105241.3.239.peg, 1105241.3.240_6.peg, 1105241.3.829_2.peg, 1105241.3.480_4.peg, 1105241.3.1892.peg, 1105241.3.671.peg

Subsystem: Glycine, serine, alanine, and threonine metabolism